One subsystem of Oxford Tomato Core Model (ljs1002/Shameer-et-al-Predicting-metabolism-during-growth-by-osmotic-cell-expansion), a genome-scale metabolic model of an organism or community that the file does not name: 18 reactions.

1. F16ALDOLASE-RXN:Fructose-bisphosphate aldolase, EC 4.1.2.13
   FRUCTOSE-16-DIPHOSPHATE ⇌ Glyceraldehyde3-phosphate + DIHYDROXY-ACETONE-PHOSPHATE  (plastid)

2. TRIOSEPISOMERIZATION-RXN:Triosephosphate isomerase, EC 5.3.1.1
   Glyceraldehyde3-phosphate ⇌ DIHYDROXY-ACETONE-PHOSPHATE  (plastid)

3. SEDOBISALDOL-RXN:NIL
   DIHYDROXY-ACETONE-PHOSPHATE + ERYTHROSE-4P → D-SEDOHEPTULOSE-1-7-P2  (plastid)

4. SEDOHEPTULOSE-BISPHOSPHATASE-RXN:Sedoheptulose-bisphosphatase, EC 3.1.3.37
   D-SEDOHEPTULOSE-1-7-P2 + H2O → Pi + D-SEDOHEPTULOSE-7-P  (plastid)

5. 1TRANSKETO-RXN:Transketolase, EC 2.2.1.1
   Glyceraldehyde3-phosphate + D-SEDOHEPTULOSE-7-P ⇌ XYLULOSE-5-PHOSPHATE + RIBOSE_5P  (plastid)

6. RIB5PISOM-RXN:Ribose 5-phosphate epimerase, EC 5.3.1.6
   RIBOSE_5P ⇌ RIBULOSE-5P  (plastid)

7. RIBULP3EPIM-RXN:ribulose phosphate 3-epimerase, EC 5.1.3.1
   RIBULOSE-5P ⇌ XYLULOSE-5-PHOSPHATE  (plastid)

8. 2TRANSKETO-RXN:Transketolase, EC 2.2.1.1
   XYLULOSE-5-PHOSPHATE + ERYTHROSE-4P ⇌ Glyceraldehyde3-phosphate + FRUCTOSE-6P  (plastid)

9. PHOSPHORIBULOKINASE-RXN:Phosphoribulokinase, EC 2.7.1.19
   0.1 aATP + 0.9 ATP + RIBULOSE-5P → 0.8 ADP + 0.9 H+ + D-RIBULOSE-15-P2 + 0.2 aADP  (plastid)

10. RIBULOSE-BISPHOSPHATE-CARBOXYLASE-RXN:Ribulose-bisphosphate carboxylase, EC 4.1.1.39
   CARBON-DIOXIDE + H2O + D-RIBULOSE-15-P2 → 2 H+ + 2 3-Phosphoglycerate  (plastid)

11. PHOSGLYPHOS-RXN:Phosphoglycerate kinase, EC 2.7.2.3
   0.9 ATP + 0.1 aATP + 3-Phosphoglycerate + 0.1 H+ ⇌ 0.8 ADP + 0.2 aADP + 1,3-Bisphospho-D-glycerate  (plastid)

12. 1.2.1.13-RXN:Glyceraldehyde-3-phosphate dehydrogenase (NADP+) (phosphorylating)
   1,3-Bisphospho-D-glycerate + NADPH + H+ → Glyceraldehyde3-phosphate + NADP + Pi  (plastid)

13. F16ALDOLASE-RXN:Fructose-bisphosphate aldolase, EC 4.1.2.13
   FRUCTOSE-16-DIPHOSPHATE ⇌ Glyceraldehyde3-phosphate + DIHYDROXY-ACETONE-PHOSPHATE  (cytoplasm)

14. TRIOSEPISOMERIZATION-RXN:Triosephosphate isomerase, EC 5.3.1.1
   Glyceraldehyde3-phosphate ⇌ DIHYDROXY-ACETONE-PHOSPHATE  (cytoplasm)

15. RIBULP3EPIM-RXN:ribulose phosphate 3-epimerase, EC 5.1.3.1
   RIBULOSE-5P ⇌ XYLULOSE-5-PHOSPHATE  (cytoplasm)

16. F16BDEPHOS-RXN:Fructose-bisphosphatase, EC 3.1.3.11
   0.3 H+ + H2O + FRUCTOSE-16-DIPHOSPHATE → FRUCTOSE-6P + 0.7 Pi + 0.3 aPi  (cytoplasm)

17. F16BDEPHOS-RXN:Fructose-bisphosphatase, EC 3.1.3.11
   H2O + FRUCTOSE-16-DIPHOSPHATE → Pi + FRUCTOSE-6P  (plastid)

18. PHOSGLYPHOS-RXN:Phosphoglycerate kinase, EC 2.7.2.3
   0.35 aATP + 0.15 H+ + 3-Phosphoglycerate + 0.65 ATP ⇌ 0.5 ADP + 0.5 aADP + 1,3-Bisphospho-D-glycerate  (cytoplasm)

Subsystem: Calvin-Benson-Bassham cycle